Path2Models BMID000000141162: Propanoate metabolism
Organism: Pseudomonas aeruginosa (strain PA7)
24 reactions and 56 genes.
The model assigns no subsystems; reactions are grouped by the KEGG pathway of their KEGG reaction, so a group may be only a fragment of its pathway. Arrows are two-way because the pipeline did not curate directions.

1. Acetyl-CoA:acetyl-CoA C-acetyltransferase, EC 2.3.1.16, 2.3.1.9
   CoA + acetoacetyl-CoA(4-) <-> 2 acetyl-CoA(4-)  (intracellular)
   Genes: PSPA7_1182 or PSPA7_1553 or PSPA7_2683 or PSPA7_3293 or PSPA7_3569 or PSPA7_5507

2. 3-Oxopropanoate:NAD+ oxidoreductase (decarboxylating, CoA-acetylating), EC 1.2.1.-, 1.2.1.18, 1.2.1.27
   CoA + 3-oxopropanoate + NAD(+) <-> NADH(2-) + CO(2) + acetyl-CoA(4-)  (intracellular)
   Genes: PSPA7_0206 or PSPA7_1574 or PSPA7_4773 or MetaCyc_GHMY_206_MONOMER

3. 3-Oxopropanoate:NADP+ oxidoreductase (decarboxylating, CoA-acetylating), EC 1.2.1.-, 1.2.1.18
   CO(2) + acetyl-CoA(4-) + NADPH <-> CoA + 3-oxopropanoate + NADP(+)  (intracellular)
   Genes: PSPA7_0206 or PSPA7_1574 or PSPA7_4773

4. L-Alanine:3-oxopropanoate aminotransferase, EC 2.6.1.18
   3-oxopropanoate + L-alanine zwitterion <-> beta-alanine zwitterion + pyruvate  (intracellular)
   Genes: PSPA7_0208 or PSPA7_6089 or MetaCyc_GHMY_208_MONOMER

5. beta-alanine:2-oxoglutarate aminotransferase, EC 2.6.1.19, 2.6.1.55
   3-oxopropanoate + L-glutamate <-> beta-alanine zwitterion + 2-oxoglutarate  (intracellular)
   Genes: PSPA7_0208 or PSPA7_6089 or MetaCyc_GHMY_344_MONOMER

6. (2S,3R)-3-hydroxybutane-1,2,3-tricarboxylate pyruvate-lyase (succinate-forming), EC 4.1.3.30
   pyruvate + succinate(2-) <-> (2S,3R)-3-hydroxybutane-1,2,3-tricarboxylate  (intracellular)
   Genes: PSPA7_4722 or MetaCyc_GHMY_4721_MONOMER

7. (2S,3R)-3-Hydroxybutane-1,2,3-tricarboxylate hydro-lyase, EC 4.2.1.99
   (2S,3R)-3-hydroxybutane-1,2,3-tricarboxylate <-> (Z)-but-2-ene-1,2,3-tricarboxylate + H2O  (intracellular)
   Genes: PSPA7_3517 or MetaCyc_GHMY_4723_MONOMER

8. 2-Hydroxybutane-1,2,3-tricarboxylate hydro-lyase, EC 4.2.1.79
   (2R,3S)-2-methylcitrate <-> (Z)-but-2-ene-1,2,3-tricarboxylate + H2O  (intracellular)
   Genes: PSPA7_4727

9. 3-oxopropanoate:NADP+ oxidoreductase (CoA-malonylating), EC 1.2.1.-, 1.2.1.18, 1.2.1.75
   H(+) + malonyl-CoA(5-) + NADPH <-> CoA + 3-oxopropanoate + NADP(+)  (intracellular)
   Genes: PSPA7_0206 or PSPA7_1574 or PSPA7_4773

10. Acetyl-CoA:carbon-dioxide ligase (ADP-forming), EC 6.4.1.2
   H(+) + malonyl-CoA(5-) + ADP + phosphate <-> acetyl-CoA(4-) + ATP + bicarbonate  (intracellular)
   Genes: PSPA7_0597 or PSPA7_1500 or PSPA7_2021 or PSPA7_5567 or PSPA7_5568

11. Acetoacetate carboxy-lyase (acetone-forming), EC 4.1.1.4
   H(+) + acetoacetate <-> CO(2) + acetone  (intracellular)
   Genes: PSPA7_3628

12. (S)-Methylmalonate semialdehyde:NAD+ oxidoreductase (CoA-propanoylating), EC 1.2.1.27
   CoA + NAD(+) + (S)-methylmalonate semialdehyde <-> NADH(2-) + CO(2) + propionyl-CoA(4-)  (intracellular)
   Genes: PSPA7_0206 or PSPA7_1574 or PSPA7_4773

13. 3-Oxopropanoate:NAD+ oxidoreductase (decarboxylating, CoA-acetylating), EC 1.2.1.18
   H(+) + NADH(2-) + (R)-methylmalonyl-CoA(5-) <-> CoA + NAD(+) + (S)-methylmalonate semialdehyde  (intracellular)
   Genes: PSPA7_0206 or PSPA7_1574 or PSPA7_4773

14. Propane-1,3-diol:NAD+ 1-oxidoreductase, EC 1.1.1.1, 1.1.1.202
   H(+) + NADH(2-) + propanal <-> propan-1-ol + NAD(+)  (intracellular)
   Genes: MetaCyc_GHMY_125_MONOMER or MetaCyc_GHMY_996_MONOMER or MetaCyc_GHMY_1000_MONOMER or MetaCyc_GHMY_2965_MONOMER or MetaCyc_GHMY_3148_MONOMER or MetaCyc_GHMY_3188_MONOMER or MetaCyc_GHMY_4415_MONOMER or MetaCyc_GHMY_6213_MONOMER or MetaCyc_GHMY_1510_MONOMER

15. propanoyl-CoA:phosphate propanoyltransferase, EC 2.3.1.8, 2.3.1.n10
   CoA + propanoyl phosphate <-> propionyl-CoA(4-) + phosphate  (intracellular)
   Genes: PSPA7_4685

16. Propionyladenylate:CoA propionyltransferase, EC 6.2.1.1, 6.2.1.17
   H(+) + AMP + propionyl-CoA(4-) <-> CoA + propanoyl-AMP(1-)  (intracellular)
   Genes: PSPA7_1576 or PSPA7_2681 or PSPA7_4627 or PSPA7_5450

17. ATP:propanoate adenylyltransferase, EC 2.8.3.1, 6.2.1.1, 6.2.1.17
   H(+) + ATP + propionate <-> diphosphate(3-) + propanoyl-AMP(1-)  (intracellular)
   Genes: PSPA7_1576 or PSPA7_2681 or PSPA7_4627 or PSPA7_5450

18. propanoyl-CoA:oxaloacetate C-propanoyltransferase (thioester-hydrolysing, 1-carboxyethyl-forming), EC 2.3.3.5, 4.1.3.31
   H2O + oxaloacetate + propionyl-CoA(4-) <-> H(+) + (2R,3S)-2-methylcitrate + CoA  (intracellular)
   Genes: PSPA7_4723

19. Propanoyl-CoA:(acceptor) 2,3-oxidoreductase, EC 1.3.8.7, 1.3.99.3
   Electron-transferring flavoprotein + propionyl-CoA(4-) <-> a reduced electron-transfer flavoprotein + acryloyl-CoA(4-)  (intracellular)
   Genes: PSPA7_2686 or PSPA7_3798 or PSPA7_4192 or PSPA7_4635 or PSPA7_5007 or PSPA7_5729

20. 3-Hydroxypropionyl-CoA hydro-lyase, EC 4.2.1.116, 4.2.1.17
   H2O + acryloyl-CoA(4-) <-> 3-hydroxypropanoyl-CoA(4-)  (intracellular)
   Genes: PSPA7_1700 or PSPA7_2145 or PSPA7_3475 or PSPA7_3560 or PSPA7_3568 or PSPA7_4005

21. ATP:propanoate phosphotransferase, EC 2.7.2.1, 2.7.2.15
   ATP + propionate <-> propanoyl phosphate + ADP  (intracellular)
   Genes: PSPA7_4684

22. 1-aminocyclopropane-1-carboxylate aminohydrolase (isomerizing), EC 3.5.99.7
   NH4(+) + 2-oxobutanoate <-> 1-aminocyclopropanecarboxylic acid zwitterion + H2O  (intracellular)
   Genes: PSPA7_2048

23. Succinate:CoA ligase (ADP-forming), EC 6.2.1.4, 6.2.1.5
   ADP + phosphate + succinyl-CoA(5-) <-> CoA + succinate(2-) + ATP  (intracellular)
   Genes: PSPA7_3685 or PSPA7_3686

24. Succinate:CoA ligase (GDP-forming), EC 6.2.1.4
   H(+) + CoA + succinate(2-) + GTP <-> GDP(2-) + phosphate + succinyl-CoA(5-)  (intracellular)
   Genes: PSPA7_3685 or PSPA7_3686

Genes: PSPA7_3685, PSPA7_3686, PSPA7_1182, PSPA7_1553, PSPA7_2683, PSPA7_3293, PSPA7_3569, PSPA7_5507, PSPA7_3628, PSPA7_0206, PSPA7_1574, PSPA7_4773, PSPA7_1700, PSPA7_2145, PSPA7_3475, PSPA7_3560, PSPA7_3568, PSPA7_4005, MetaCyc_GHMY_206_MONOMER, PSPA7_0208, PSPA7_6089, MetaCyc_GHMY_208_MONOMER, PSPA7_0597, PSPA7_1500, PSPA7_2021, PSPA7_5567, PSPA7_5568, PSPA7_4685, PSPA7_4727, PSPA7_3517, MetaCyc_GHMY_4723_MONOMER, PSPA7_1576, PSPA7_2681, PSPA7_4627, PSPA7_5450, PSPA7_4684, PSPA7_4722, MetaCyc_GHMY_4721_MONOMER, PSPA7_4723, PSPA7_2686, PSPA7_3798, PSPA7_4192, PSPA7_4635, PSPA7_5007, PSPA7_5729, PSPA7_2048, MetaCyc_GHMY_344_MONOMER, MetaCyc_GHMY_125_MONOMER, MetaCyc_GHMY_996_MONOMER, MetaCyc_GHMY_1000_MONOMER, MetaCyc_GHMY_2965_MONOMER, MetaCyc_GHMY_3148_MONOMER, MetaCyc_GHMY_3188_MONOMER, MetaCyc_GHMY_4415_MONOMER, MetaCyc_GHMY_6213_MONOMER, MetaCyc_GHMY_1510_MONOMER